A KEGG organism pathway
Organism: Rhodococcus sp. M8-33 (Prokaryotes > Bacteria > Actinomycetota > Rhodococcus)
Genes are placed on KEGG's reference pathway by orthology. The organism may not use every step.
Only part of this genome's gene assignments is listed here.

[Reaction sequence 1 (genes listed for only part of it)]
Step 1: Propanoyl-CoA => (S)-Methylmalonyl-CoA. Reaction R01859.
Step 2: (S)-Methylmalonyl-CoA <=> (R)-Methylmalonyl-CoA. (R)-Methylmalonyl-CoA <=> (S)-Methylmalonyl-CoA (R02765, EC 5.1.99.1). Catalysed by methylmalonyl-CoA/ethylmalonyl-CoA epimerase: mce (QWW98_00040).
Step 3: (R)-Methylmalonyl-CoA <=> Succinyl-CoA (R00833, EC 5.4.99.2). Catalysed by methylmalonyl-CoA mutase: mutA (QWW98_03170), scpA (QWW98_03175).

[Further reactions]
  4-Methyl-2-oxopentanoate + Thiamin diphosphate => 3-Methyl-1-hydroxybutyl-ThPP. 4-Methyl-2-oxopentanoate + Thiamin diphosphate <=> 3-Methyl-1-hydroxybutyl-ThPP + CO2 (R07601, EC 1.2.4.4). Catalysed by 2-oxoisovalerate dehydrogenase E1 component subunit alpha: pdhA (QWW98_27865).
  3-Methyl-1-hydroxybutyl-ThPP + Enzyme N6-(lipoyl)lysine <=> [Dihydrolipoyllysine-residue (2-methylpropanoyl)transferase] S-(3-methylbutanoyl)dihydrolipoyllysine + Thiamin diphosphate (R07602, EC 1.2.4.4). Catalysed by 2-oxoisovalerate dehydrogenase E1 component subunit alpha: pdhA.
  Enzyme N6-(dihydrolipoyl)lysine => Enzyme N6-(lipoyl)lysine. Enzyme N6-(dihydrolipoyl)lysine + NAD+ <=> Enzyme N6-(lipoyl)lysine + NADH + H+ (R07618, EC 1.8.1.4). Catalysed by dihydrolipoyl dehydrogenase: lpdA (QWW98_09640), lpdA (QWW98_12290).
  3-Methylbutanoyl-CoA => 3-Methylcrotonyl-CoA. 3-Methylbutanoyl-CoA + FAD <=> 3-Methylcrotonyl-CoA + FADH2 (R04095, EC 1.3.8.7). Catalysed by acyl-CoA dehydrogenase: QWW98_14140.
  3-Methylcrotonyl-CoA => 3-Methylglutaconyl-CoA. ATP + 3-Methylcrotonyl-CoA + HCO3- <=> ADP + Orthophosphate + 3-Methylglutaconyl-CoA (R04138, EC 6.4.1.4). Catalysed by 3-methylcrotonyl-CoA carboxylase beta subunit: QWW98_08125.
  (S)-3-Hydroxy-3-methylglutaryl-CoA => Acetoacetate. (S)-3-Hydroxy-3-methylglutaryl-CoA <=> Acetyl-CoA + Acetoacetate (R01360, EC 4.1.3.4). Catalysed by hydroxymethylglutaryl-CoA lyase: QWW98_26800.
  3-Methyl-2-oxobutanoic acid + Thiamin diphosphate => 2-Methyl-1-hydroxypropyl-ThPP. 3-Methyl-2-oxobutanoic acid + Thiamin diphosphate <=> 2-Methyl-1-hydroxypropyl-ThPP + CO2 (R07599, EC 1.2.4.4). Catalysed by 2-oxoisovalerate dehydrogenase E1 component subunit alpha: pdhA.
  2-Methyl-1-hydroxypropyl-ThPP + Enzyme N6-(lipoyl)lysine <=> [Dihydrolipoyllysine-residue (2-methylpropanoyl)transferase] S-(2-methylpropanoyl)dihydrolipoyllysine + Thiamin diphosphate (R07600, EC 1.2.4.4). Catalysed by 2-oxoisovalerate dehydrogenase E1 component subunit alpha: pdhA.
  (S)-3-Methyl-2-oxopentanoic acid + Thiamin diphosphate => 2-Methyl-1-hydroxybutyl-ThPP. (S)-3-Methyl-2-oxopentanoic acid + Thiamin diphosphate <=> 2-Methyl-1-hydroxybutyl-ThPP + CO2 (R07603, EC 1.2.4.4). Catalysed by 2-oxoisovalerate dehydrogenase E1 component subunit alpha: pdhA.
  Enzyme N6-(lipoyl)lysine + 2-Methyl-1-hydroxybutyl-ThPP => [Dihydrolipoyllysine-residue (2-methylpropanoyl)transferase] S-(2-methylbutanoyl)dihydrolipoyllysine + Thiamin diphosphate. 2-Methyl-1-hydroxybutyl-ThPP + Enzyme N6-(lipoyl)lysine <=> [Dihydrolipoyllysine-residue (2-methylpropanoyl)transferase] S-(2-methylbutanoyl)dihydrolipoyllysine + Thiamin diphosphate (R07604, EC 1.2.4.4). Catalysed by 2-oxoisovalerate dehydrogenase E1 component subunit alpha: pdhA.
  (S)-2-Methylbutanoyl-CoA => 2-Methylbut-2-enoyl-CoA. (S)-2-Methylbutanoyl-CoA + Acceptor <=> 2-Methylbut-2-enoyl-CoA + Reduced acceptor (R03172, EC 1.3.8.7). Catalysed by acyl-CoA dehydrogenase: QWW98_14140.
  2-Methylbut-2-enoyl-CoA => (2S,3S)-3-Hydroxy-2-methylbutanoyl-CoA. (2S,3S)-3-Hydroxy-2-methylbutanoyl-CoA <=> 2-Methylbut-2-enoyl-CoA + H2O (R04204, EC 4.2.1.17). Catalysed by enoyl-CoA hydratase: QWW98_06285, QWW98_27970; 3-hydroxyacyl-CoA dehydrogenase / enoyl-CoA hydratase / 3-hydroxybutyryl-CoA epimerase: QWW98_19600.
  (2S,3S)-3-Hydroxy-2-methylbutanoyl-CoA <=> 2-Methylacetoacetyl-CoA. (2S,3S)-3-Hydroxy-2-methylbutanoyl-CoA + NAD+ <=> 2-Methylacetoacetyl-CoA + NADH + H+ (R04203, EC 1.1.1.35). Catalysed by 3-hydroxyacyl-CoA dehydrogenase / enoyl-CoA hydratase / 3-hydroxybutyryl-CoA epimerase: QWW98_19600.
  2-Methylacetoacetyl-CoA => Propanoyl-CoA + Acetyl-CoA. Propanoyl-CoA + Acetyl-CoA <=> CoA + 2-Methylacetoacetyl-CoA (R00927, EC 2.3.1.16). Catalysed by acetyl-CoA acyltransferase: QWW98_27875.
  Acetyl-CoA <=> Acetoacetyl-CoA. 2 Acetyl-CoA <=> CoA + Acetoacetyl-CoA (R00238, EC 2.3.1.16, 2.3.1.9). Catalysed by acetyl-CoA C-acetyltransferase: QWW98_16825; acetyl-CoA acyltransferase: QWW98_27875.
  2-Methylpropanoyl-CoA => 2-Methylprop-2-enoyl-CoA. 2-Methylpropanoyl-CoA + Acceptor <=> 2-Methylprop-2-enoyl-CoA + Reduced acceptor (R02661, EC 1.3.8.7). Catalysed by acyl-CoA dehydrogenase: QWW98_14140.
  2-Methylprop-2-enoyl-CoA => (S)-3-Hydroxyisobutyryl-CoA. 2-Methylprop-2-enoyl-CoA + H2O <=> (S)-3-Hydroxyisobutyryl-CoA (R04224, EC 4.2.1.17). Catalysed by enoyl-CoA hydratase: QWW98_06285, QWW98_27970; 3-hydroxyacyl-CoA dehydrogenase / enoyl-CoA hydratase / 3-hydroxybutyryl-CoA epimerase: QWW98_19600.
  (S)-3-Hydroxyisobutyrate <=> (S)-Methylmalonate semialdehyde. (S)-3-Hydroxyisobutyrate + NAD+ <=> (S)-Methylmalonate semialdehyde + NADH + H+ (R05066, EC 1.1.1.31). Catalysed by 3-hydroxyisobutyrate dehydrogenase: mmsB (QWW98_27965).
  (S)-Methylmalonate semialdehyde => Methylmalonate. (S)-Methylmalonate semialdehyde + NAD+ + H2O <=> Methylmalonate + NADH + H+ (R03869, EC 1.2.1.3). Catalysed by aldehyde dehydrogenase (NAD+): QWW98_12640, QWW98_15055, QWW98_22920, QWW98_23035, QWW98_27640.
  3-Methylcrotonyl-CoA <=> 3-Hydroxyisovaleryl-CoA. 3-Hydroxyisovaleryl-CoA <=> 3-Methylcrotonyl-CoA + H2O (R04137, EC 4.2.1.17). Catalysed by enoyl-CoA hydratase: QWW98_06285, QWW98_27970; 3-hydroxyacyl-CoA dehydrogenase / enoyl-CoA hydratase / 3-hydroxybutyryl-CoA epimerase: QWW98_19600.
  L-3-Aminoisobutanoate <=> (S)-Methylmalonate semialdehyde. L-3-Aminoisobutanoate + 2-Oxoglutarate <=> (S)-Methylmalonate semialdehyde + L-Glutamate (R04188, EC 2.6.1.22). Catalysed by 4-aminobutyrate aminotransferase / (S)-3-amino-2-methylpropionate transaminase / 5-aminovalerate transaminase: gabT (QWW98_11950), gabT (QWW98_16960).

Name of this pathway: Valine, leucine and isoleucine degradation - Rhodococcus sp. M8-33
KEGG pathway rhoq00280
Class: Metabolism > Amino acid metabolism
